One subsystem of Path2Models BMID000000140888, a genome-scale metabolic model of Cyanothece sp. (strain PCC 7425 / ATCC 29141): 12 reactions and 14 genes.
The model assigns no subsystems; reactions are grouped by the KEGG pathway of their KEGG reaction, so a group may be only a fragment of its pathway. Arrows are two-way because the pipeline did not curate directions.

1. ATP:FMN adenylyltransferase, EC 2.7.7.2
   H(+) + ATP + flavin mononucleotide <-> diphosphate(3-) + FAD  (intracellular)
   Genes: Cyan7425_2384 or MetaCyc_GJDE_2208_MONOMER

2. GTP 7,8-8,9-dihydrolase (diphosphate-forming), EC 3.5.4.25
   3 H2O + GTP <-> 2 H(+) + diphosphate(3-) + formate + 2,5-diamino-4-hydroxy-6-(5-phosphonatoribosylamino)pyrimidine(3-)  (intracellular)
   Genes: Cyan7425_2537 or MetaCyc_GJDE_2363_MONOMER

3. 2,5-Diamino-6-hydroxy-4-(5-phosphoribosylamino)-pyrimidine 2-aminohydrolase, EC 3.5.4.26
   H(+) + H2O + 2,5-diamino-4-hydroxy-6-(5-phosphonatoribosylamino)pyrimidine(3-) <-> NH4(+) + 5-amino-6-(5-phospho-D-ribosylamino)uracil  (intracellular)
   Genes: Cyan7425_4355 or MetaCyc_GJDE_4200_MONOMER

4. 5-amino-6-(5-phosphoribitylamino)uracil:NADP+ 1'-oxidoreductase, EC 1.1.1.193
   H(+) + 5-amino-6-(5-phospho-D-ribosylamino)uracil + NADPH <-> 5-amino-6-(5-phospho-D-ribitylamino)uracil + NADP(+)  (intracellular)
   Genes: Cyan7425_4355 or Cyan7425_4407 or MetaCyc_GJDE_4200_MONOMER

5. R07280, EC 3.1.3.-
   5-amino-6-(D-ribitylamino)uracil + phosphate <-> 5-amino-6-(5-phospho-D-ribitylamino)uracil + H2O  (intracellular)

6. FMNH2:NADP+ oxidoreductase, EC 1.5.1.-, 1.5.1.29, 1.5.1.38, 1.5.1.39
   2 H(+) + flavin mononucleotide + NADPH <-> FMNH2 + NADP(+)  (intracellular)
   Genes: MetaCyc_GJDE_3838_MONOMER

7. FMNH2:NAD+ oxidoreductase, EC 1.5.1.-, 1.5.1.29, 1.5.1.39, 1.5.1.41, 1.5.1.42
   2 H(+) + NADH(2-) + flavin mononucleotide <-> FMNH2 + NAD(+)  (intracellular)
   Genes: MetaCyc_GJDE_158_MONOMER or MetaCyc_GJDE_3521_MONOMER

8. D-ribulose 5-phosphate formate-lyase (L-3,4-dihydroxybutan-2-one 4-phosphate-forming), EC 4.1.99.12
   H(+) + 1-deoxy-L-glycero-tetrulose 4-phosphate + formate <-> D-ribulose 5-phosphate(2-)  (intracellular)
   Genes: Cyan7425_2537 or MetaCyc_GJDE_2363_MONOMER

9. ATP:riboflavin 5'-phosphotransferase, EC 2.7.1.26
   H(+) + flavin mononucleotide + ADP <-> riboflavin + ATP  (intracellular)
   Genes: Cyan7425_2384 or MetaCyc_GJDE_2208_MONOMER

10. 6,7-Dimethyl-8-(1-D-ribityl)lumazine:6,7-dimethyl-8-(1-D-ribityl)lumazine 2,3-butanediyltransferase, EC 2.5.1.9
   H(+) + riboflavin + 5-amino-6-(D-ribitylamino)uracil <-> H(+) + 2 6,7-dimethyl-8-(1-D-ribityl)lumazine  (intracellular)
   Genes: Cyan7425_4388 or MetaCyc_GJDE_4233_MONOMER or MetaCyc_GJDE_2396_MONOMER

11. 5-amino-6-(D-ribitylamino)uracil butanedionetransferase, EC 2.5.1.78, 2.5.1.9
   H(+) + 6,7-dimethyl-8-(1-D-ribityl)lumazine + 2 H2O + phosphate <-> H(+) + 1-deoxy-L-glycero-tetrulose 4-phosphate + 5-amino-6-(D-ribitylamino)uracil  (intracellular)
   Genes: Cyan7425_2569 or MetaCyc_GJDE_2396_MONOMER

12. CTP:riboflavin 5'-phosphotransferase, EC 2.7.1.161
   H(+) + CDP + flavin mononucleotide <-> riboflavin + CTP(3-)  (intracellular)
   Genes: Cyan7425_2384

Subsystem: Riboflavin metabolism